Transport reactions in Homo sapiens (part 14 of 14)
Subsystem of ecModel_batch (SysBioChalmers/EnzymeConstrained_humanModels), a genome-scale metabolic model of Homo sapiens. It holds 3174 reactions and 329 genes.

- 1-Stearoylglycerophosphoethanolamine [extracellular] => 1-Stearoylglycerophosphoethanolamine [cytosol]. Transport of 1-Stearoylglycerophosphoethanolamine, Vescicular (EC 3.6.3.1), no gene assigned.
- ATP + H2O + 1-Stearoylglycerophosphoethanolamine => pmet_PESTE_HSABCt in the cytosol. Transport of 1-Stearoylglycerophosphoethanolamine (arm), encoded by ATP11A or ATP11C.
- 2.1786e-06 prot_P98196 [extracellular] + pmet_PESTE_HSABCt [cytosol] => ADP [cytosol] + H+ [cytosol] + Pi [cytosol] + 1-Stearoylglycerophosphoethanolamine [extracellular]. Transport of 1-Stearoylglycerophosphoethanolamine (No1), encoded by ATP11A.
- 2.1786e-06 prot_Q8NB49 [extracellular] + pmet_PESTE_HSABCt [cytosol] => ADP [cytosol] + H+ [cytosol] + Pi [cytosol] + 1-Stearoylglycerophosphoethanolamine [extracellular]. Transport of 1-Stearoylglycerophosphoethanolamine (No2), encoded by ATP11C.
- Sm (D18:0/24:1), Sphingomyelin [extracellular] => Sm (D18:0/24:1), Sphingomyelin [cytosol]. Transport of Sphingomyelin (D18:0/24:1) Vescicular Transport (EC 3.6.3.1), no gene assigned.
- ATP + H2O + Sm (D18:0/24:1), Sphingomyelin => pmet_SPHMYLN180241_hs_ATPt in the cytosol. Transport of Sphingomyelin (D18:0/24:1), Active Transport (arm), encoded by ABCB1 or ABCC1.
- 9.4162e-05 prot_P08183 [extracellular] + pmet_SPHMYLN180241_hs_ATPt [cytosol] => ADP [cytosol] + H+ [cytosol] + Pi [cytosol] + Sm (D18:0/24:1), Sphingomyelin [extracellular]. Transport of Sphingomyelin (D18:0/24:1), Active Transport (No1), encoded by ABCB1.
- 9.4162e-05 prot_P33527 [extracellular] + pmet_SPHMYLN180241_hs_ATPt [cytosol] => ADP [cytosol] + H+ [cytosol] + Pi [cytosol] + Sm (D18:0/24:1), Sphingomyelin [extracellular]. Transport of Sphingomyelin (D18:0/24:1), Active Transport (No2), encoded by ABCC1.
- Sm (D18:1/14:0), Sphingomyelin [extracellular] => Sm (D18:1/14:0), Sphingomyelin [cytosol]. Transport of Sphingomyelin (D18:1/14:0), Vescicular Transport (EC 3.6.3.1), no gene assigned.
- ATP + H2O + Sm (D18:1/14:0), Sphingomyelin => pmet_SPHMYLN18114_hs_ATPt in the cytosol. Transport of Sphingomyelin (D18:1/14:0), Active Transport (arm), encoded by ABCB1 or ABCC1.
- 9.4162e-05 prot_P08183 [extracellular] + pmet_SPHMYLN18114_hs_ATPt [cytosol] => ADP [cytosol] + H+ [cytosol] + Pi [cytosol] + Sm (D18:1/14:0), Sphingomyelin [extracellular]. Transport of Sphingomyelin (D18:1/14:0), Active Transport (No1), encoded by ABCB1.
- 9.4162e-05 prot_P33527 [extracellular] + pmet_SPHMYLN18114_hs_ATPt [cytosol] => ADP [cytosol] + H+ [cytosol] + Pi [cytosol] + Sm (D18:1/14:0), Sphingomyelin [extracellular]. Transport of Sphingomyelin (D18:1/14:0), Active Transport (No2), encoded by ABCC1.
- Sm (D18:1/15:0), Sphingomyelin [extracellular] => Sm (D18:1/15:0), Sphingomyelin [cytosol]. Transport of Sphingomyelin (D18:1/15:0), Vescicular Transport (EC 3.6.3.1), no gene assigned.
- ATP + H2O + Sm (D18:1/15:0), Sphingomyelin => pmet_SPHMYLN18115_hs_ATPt in the cytosol. Transport of Sphingomyelin (D18:1/15:0), Active Transport (arm), encoded by ABCB1 or ABCC1.
- 9.4162e-05 prot_P08183 [extracellular] + pmet_SPHMYLN18115_hs_ATPt [cytosol] => ADP [cytosol] + H+ [cytosol] + Pi [cytosol] + Sm (D18:1/15:0), Sphingomyelin [extracellular]. Transport of Sphingomyelin (D18:1/15:0), Active Transport (No1), encoded by ABCB1.
- 9.4162e-05 prot_P33527 [extracellular] + pmet_SPHMYLN18115_hs_ATPt [cytosol] => ADP [cytosol] + H+ [cytosol] + Pi [cytosol] + Sm (D18:1/15:0), Sphingomyelin [extracellular]. Transport of Sphingomyelin (D18:1/15:0), Active Transport (No2), encoded by ABCC1.
- Sm (D18:1/16:0), Sphingomyelin [extracellular] => Sm (D18:1/16:0), Sphingomyelin [cytosol]. Transport of Sphingomyelin (D18:1/16:0), Vescicular Transport (EC 3.6.3.1), no gene assigned.
- ATP + H2O + Sm (D18:1/16:0), Sphingomyelin => pmet_SPHMYLN18116_hs_ATPt in the cytosol. Transport of Sphingomyelin (D18:1/16:0), Active Transport (arm), encoded by ABCB1 or ABCC1.
- 9.4162e-05 prot_P08183 [extracellular] + pmet_SPHMYLN18116_hs_ATPt [cytosol] => ADP [cytosol] + H+ [cytosol] + Pi [cytosol] + Sm (D18:1/16:0), Sphingomyelin [extracellular]. Transport of Sphingomyelin (D18:1/16:0), Active Transport (No1), encoded by ABCB1.
- 9.4162e-05 prot_P33527 [extracellular] + pmet_SPHMYLN18116_hs_ATPt [cytosol] => ADP [cytosol] + H+ [cytosol] + Pi [cytosol] + Sm (D18:1/16:0), Sphingomyelin [extracellular]. Transport of Sphingomyelin (D18:1/16:0), Active Transport (No2), encoded by ABCC1.
- Sm (D18:1/16:1), Sphingomyelin [extracellular] => Sm (D18:1/16:1), Sphingomyelin [cytosol]. Transport of Sphingomyelin (D18:1/16:1), Vescicular Transport (EC 3.6.3.1), no gene assigned.
- ATP + H2O + Sm (D18:1/16:1), Sphingomyelin => pmet_SPHMYLN181161_hs_ATPt in the cytosol. Transport of Sphingomyelin (D18:1/16:1), Active Transport (arm), encoded by ABCB1 or ABCC1.
- 9.4162e-05 prot_P08183 [extracellular] + pmet_SPHMYLN181161_hs_ATPt [cytosol] => ADP [cytosol] + H+ [cytosol] + Pi [cytosol] + Sm (D18:1/16:1), Sphingomyelin [extracellular]. Transport of Sphingomyelin (D18:1/16:1), Active Transport (No1), encoded by ABCB1.
- 9.4162e-05 prot_P33527 [extracellular] + pmet_SPHMYLN181161_hs_ATPt [cytosol] => ADP [cytosol] + H+ [cytosol] + Pi [cytosol] + Sm (D18:1/16:1), Sphingomyelin [extracellular]. Transport of Sphingomyelin (D18:1/16:1), Active Transport (No2), encoded by ABCC1.
- Sm (D18:1/17:0), Sphingomyelin [extracellular] => Sm (D18:1/17:0), Sphingomyelin [cytosol]. Transport of Sphingomyelin (D18:1/17:0), Vescicular (EC 3.6.3.1), no gene assigned.
- ATP + H2O + Sm (D18:1/17:0), Sphingomyelin => pmet_SPHMYLN18117_hs_ATPt in the cytosol. Transport of Sphingomyelin (D18:1/17:0), Active (arm), encoded by ABCB1 or ABCC1.
- 9.4162e-05 prot_P08183 [extracellular] + pmet_SPHMYLN18117_hs_ATPt [cytosol] => ADP [cytosol] + H+ [cytosol] + Pi [cytosol] + Sm (D18:1/17:0), Sphingomyelin [extracellular]. Transport of Sphingomyelin (D18:1/17:0), Active (No1), encoded by ABCB1.
- 9.4162e-05 prot_P33527 [extracellular] + pmet_SPHMYLN18117_hs_ATPt [cytosol] => ADP [cytosol] + H+ [cytosol] + Pi [cytosol] + Sm (D18:1/17:0), Sphingomyelin [extracellular]. Transport of Sphingomyelin (D18:1/17:0), Active (No2), encoded by ABCC1.
- Sm (D18:1/18:0), Sphingomyelin [extracellular] => Sm (D18:1/18:0), Sphingomyelin [cytosol]. Transport of Sphingomyelin (D18:1/18:0), Vescicular, no gene assigned.
- ATP + H2O + Sm (D18:1/18:0), Sphingomyelin => pmet_SPHMYLN18118_hs_ATPt in the cytosol. Transport of Sphingomyelin (D18:1/18:0), Active (arm), encoded by ABCB1 or ABCC1.
- 9.4162e-05 prot_P08183 [extracellular] + pmet_SPHMYLN18118_hs_ATPt [cytosol] => ADP [cytosol] + H+ [cytosol] + Pi [cytosol] + Sm (D18:1/18:0), Sphingomyelin [extracellular]. Transport of Sphingomyelin (D18:1/18:0), Active (No1), encoded by ABCB1.
- 9.4162e-05 prot_P33527 [extracellular] + pmet_SPHMYLN18118_hs_ATPt [cytosol] => ADP [cytosol] + H+ [cytosol] + Pi [cytosol] + Sm (D18:1/18:0), Sphingomyelin [extracellular]. Transport of Sphingomyelin (D18:1/18:0), Active (No2), encoded by ABCC1.
- Sm (D18:1/18:1), Sphingomyelin [extracellular] => Sm (D18:1/18:1), Sphingomyelin [cytosol]. Transport of Sphingomyelin (D18:1/18:1), Vescicular, no gene assigned.
- ATP + H2O + Sm (D18:1/18:1), Sphingomyelin => pmet_SPHMYLN181181_hs_ATPt in the cytosol. Transport of Sphingomyelin (D18:1/18:1), Active (arm), encoded by ABCB1 or ABCC1.
- 9.4162e-05 prot_P08183 [extracellular] + pmet_SPHMYLN181181_hs_ATPt [cytosol] => ADP [cytosol] + H+ [cytosol] + Pi [cytosol] + Sm (D18:1/18:1), Sphingomyelin [extracellular]. Transport of Sphingomyelin (D18:1/18:1), Active (No1), encoded by ABCB1.
- 9.4162e-05 prot_P33527 [extracellular] + pmet_SPHMYLN181181_hs_ATPt [cytosol] => ADP [cytosol] + H+ [cytosol] + Pi [cytosol] + Sm (D18:1/18:1), Sphingomyelin [extracellular]. Transport of Sphingomyelin (D18:1/18:1), Active (No2), encoded by ABCC1.
- Sm (D18:1/20:0), Sphingomyelin [extracellular] => Sm (D18:1/20:0), Sphingomyelin [cytosol]. Transport of Sphingomyelin (D18:1/20:0), Vescicular, no gene assigned.
- ATP + H2O + Sm (D18:1/20:0), Sphingomyelin => pmet_SPHMYLN18120_hs_ATPt in the cytosol. Transport of Sphingomyelin (D18:1/20:0), Active (arm), encoded by ABCB1 or ABCC1.
- 9.4162e-05 prot_P08183 [extracellular] + pmet_SPHMYLN18120_hs_ATPt [cytosol] => ADP [cytosol] + H+ [cytosol] + Pi [cytosol] + Sm (D18:1/20:0), Sphingomyelin [extracellular]. Transport of Sphingomyelin (D18:1/20:0), Active (No1), encoded by ABCB1.
- 9.4162e-05 prot_P33527 [extracellular] + pmet_SPHMYLN18120_hs_ATPt [cytosol] => ADP [cytosol] + H+ [cytosol] + Pi [cytosol] + Sm (D18:1/20:0), Sphingomyelin [extracellular]. Transport of Sphingomyelin (D18:1/20:0), Active (No2), encoded by ABCC1.
- Sm (D18:1/20:1), Sphingomyelin [extracellular] => Sm (D18:1/20:1), Sphingomyelin [cytosol]. Transport of Sphingomyelin (D18:1/20:1), Vescicular, no gene assigned.
- ATP + H2O + Sm (D18:1/20:1), Sphingomyelin => pmet_SPHMYLN181201_hs_ATPt in the cytosol. Transport of Sphingomyelin (D18:1/20:1), Active (arm), encoded by ABCB1 or ABCC1.
- 9.4162e-05 prot_P08183 [extracellular] + pmet_SPHMYLN181201_hs_ATPt [cytosol] => ADP [cytosol] + H+ [cytosol] + Pi [cytosol] + Sm (D18:1/20:1), Sphingomyelin [extracellular]. Transport of Sphingomyelin (D18:1/20:1), Active (No1), encoded by ABCB1.
- 9.4162e-05 prot_P33527 [extracellular] + pmet_SPHMYLN181201_hs_ATPt [cytosol] => ADP [cytosol] + H+ [cytosol] + Pi [cytosol] + Sm (D18:1/20:1), Sphingomyelin [extracellular]. Transport of Sphingomyelin (D18:1/20:1), Active (No2), encoded by ABCC1.
- Sm (D18:1/21:0), Sphingomyelin [extracellular] => Sm (D18:1/21:0), Sphingomyelin [cytosol]. Transport of Sphingomyelin (D18:1/21:0), Vescicular, no gene assigned.
- ATP + H2O + Sm (D18:1/21:0), Sphingomyelin => pmet_SPHMYLN18121_hs_ATPt in the cytosol. Transport of Sphingomyelin (D18:1/21:0), Active (arm), encoded by ABCB1 or ABCC1.
- 9.4162e-05 prot_P08183 [extracellular] + pmet_SPHMYLN18121_hs_ATPt [cytosol] => ADP [cytosol] + H+ [cytosol] + Pi [cytosol] + Sm (D18:1/21:0), Sphingomyelin [extracellular]. Transport of Sphingomyelin (D18:1/21:0), Active (No1), encoded by ABCB1.
- 9.4162e-05 prot_P33527 [extracellular] + pmet_SPHMYLN18121_hs_ATPt [cytosol] => ADP [cytosol] + H+ [cytosol] + Pi [cytosol] + Sm (D18:1/21:0), Sphingomyelin [extracellular]. Transport of Sphingomyelin (D18:1/21:0), Active (No2), encoded by ABCC1.
- Sm (D18:1/22:0), Sphingomyelin [extracellular] => Sm (D18:1/22:0), Sphingomyelin [cytosol]. Transport of Sphingomyelin (D18:1/22:0), Vescicular Transport, no gene assigned.
- ATP + H2O + Sm (D18:1/22:0), Sphingomyelin => pmet_SPHMYLN18122_hs_ATPt in the cytosol. Transport of Sphingomyelin (D18:1/22:0), Active Transport (arm), encoded by ABCB1 or ABCC1.
- 9.4162e-05 prot_P08183 [extracellular] + pmet_SPHMYLN18122_hs_ATPt [cytosol] => ADP [cytosol] + H+ [cytosol] + Pi [cytosol] + Sm (D18:1/22:0), Sphingomyelin [extracellular]. Transport of Sphingomyelin (D18:1/22:0), Active Transport (No1), encoded by ABCB1.
- 9.4162e-05 prot_P33527 [extracellular] + pmet_SPHMYLN18122_hs_ATPt [cytosol] => ADP [cytosol] + H+ [cytosol] + Pi [cytosol] + Sm (D18:1/22:0), Sphingomyelin [extracellular]. Transport of Sphingomyelin (D18:1/22:0), Active Transport (No2), encoded by ABCC1.
- Sm (D18:1/22:1), Sphingomyelin [extracellular] => Sm (D18:1/22:1), Sphingomyelin [cytosol]. Transport of Sphingomyelin (D18:1/22:1), Vescicular, no gene assigned.
- ATP + H2O + Sm (D18:1/22:1), Sphingomyelin => pmet_SPHMYLN181221_hs_ATPt in the cytosol. Transport of Sphingomyelin (D18:1/22:1), Active (arm), encoded by ABCB1 or ABCC1.
- 9.4162e-05 prot_P08183 [extracellular] + pmet_SPHMYLN181221_hs_ATPt [cytosol] => ADP [cytosol] + H+ [cytosol] + Pi [cytosol] + Sm (D18:1/22:1), Sphingomyelin [extracellular]. Transport of Sphingomyelin (D18:1/22:1), Active (No1), encoded by ABCB1.
- 9.4162e-05 prot_P33527 [extracellular] + pmet_SPHMYLN181221_hs_ATPt [cytosol] => ADP [cytosol] + H+ [cytosol] + Pi [cytosol] + Sm (D18:1/22:1), Sphingomyelin [extracellular]. Transport of Sphingomyelin (D18:1/22:1), Active (No2), encoded by ABCC1.
- Sm (D18:1/23:0), Sphingomyelin [extracellular] => Sm (D18:1/23:0), Sphingomyelin [cytosol]. Transport of Sphingomyelin (D18:1/23:0), Vescicular, no gene assigned.
- ATP + H2O + Sm (D18:1/23:0), Sphingomyelin => pmet_SPHMYLN18123_hs_ATPt in the cytosol. Transport of Sphingomyelin (D18:1/23:0), Active (arm), encoded by ABCB1 or ABCC1.
- 9.4162e-05 prot_P08183 [extracellular] + pmet_SPHMYLN18123_hs_ATPt [cytosol] => ADP [cytosol] + H+ [cytosol] + Pi [cytosol] + Sm (D18:1/23:0), Sphingomyelin [extracellular]. Transport of Sphingomyelin (D18:1/23:0), Active (No1), encoded by ABCB1.
- 9.4162e-05 prot_P33527 [extracellular] + pmet_SPHMYLN18123_hs_ATPt [cytosol] => ADP [cytosol] + H+ [cytosol] + Pi [cytosol] + Sm (D18:1/23:0), Sphingomyelin [extracellular]. Transport of Sphingomyelin (D18:1/23:0), Active (No2), encoded by ABCC1.
- Sm (D18:0/24:0), Sphingomyelin [extracellular] => Sm (D18:0/24:0), Sphingomyelin [cytosol]. Transport of Sphingomyelin (D18:0/24:0), Vescicular Transport, no gene assigned.
- ATP + H2O + Sm (D18:0/24:0), Sphingomyelin => pmet_SPHMYLN1824_hs_ATPt in the cytosol. Transport of Sphingomyelin (D18:0/24:0), Active Transport (arm), encoded by ABCB1 or ABCC1.
- 9.4162e-05 prot_P08183 [extracellular] + pmet_SPHMYLN1824_hs_ATPt [cytosol] => ADP [cytosol] + H+ [cytosol] + Pi [cytosol] + Sm (D18:0/24:0), Sphingomyelin [extracellular]. Transport of Sphingomyelin (D18:0/24:0), Active Transport (No1), encoded by ABCB1.
- 9.4162e-05 prot_P33527 [extracellular] + pmet_SPHMYLN1824_hs_ATPt [cytosol] => ADP [cytosol] + H+ [cytosol] + Pi [cytosol] + Sm (D18:0/24:0), Sphingomyelin [extracellular]. Transport of Sphingomyelin (D18:0/24:0), Active Transport (No2), encoded by ABCC1.
- Sm (D18:0/25:0), Sphingomyelin [extracellular] => Sm (D18:0/25:0), Sphingomyelin [cytosol]. Transport of Sphingomyelin (D18:0/25:0), Vescicular Transport, no gene assigned.
- ATP + H2O + Sm (D18:0/25:0), Sphingomyelin => pmet_SPHMYLN1825_hs_ATPt in the cytosol. Transport of Sphingomyelin (D18:0/25:0), Active Transport (arm), encoded by ABCB1 or ABCC1.
- 9.4162e-05 prot_P08183 [extracellular] + pmet_SPHMYLN1825_hs_ATPt [cytosol] => ADP [cytosol] + H+ [cytosol] + Pi [cytosol] + Sm (D18:0/25:0), Sphingomyelin [extracellular]. Transport of Sphingomyelin (D18:0/25:0), Active Transport (No1), encoded by ABCB1.
- 9.4162e-05 prot_P33527 [extracellular] + pmet_SPHMYLN1825_hs_ATPt [cytosol] => ADP [cytosol] + H+ [cytosol] + Pi [cytosol] + Sm (D18:0/25:0), Sphingomyelin [extracellular]. Transport of Sphingomyelin (D18:0/25:0), Active Transport (No2), encoded by ABCC1.
- 2-hydroxyphenylacetate [cytosol] + H+ [cytosol] => H+ [extracellular] + 2-hydroxyphenylacetate [extracellular]. 2-Hydroxyphenylacetate Proton Symport, Cytosol (EC 3.6.3.44), encoded by SLC16A1.
- H+ [extracellular] + 2-hydroxyphenylacetate [extracellular] => 2-hydroxyphenylacetate [cytosol] + H+ [cytosol]. 2-Hydroxyphenylacetate Proton Symport, Cytosol (reversible) (EC 3.6.3.44), encoded by SLC16A1.
- H+ [cytosol] + tyramine [cytosol] => H+ [extracellular] + tyramine [extracellular]. Tyraminium Proton Symport, Cytosol (EC 3.6.3.44), encoded by SLC29A4.
- H+ [extracellular] + tyramine [extracellular] => H+ [cytosol] + tyramine [cytosol]. Tyraminium Proton Symport, Cytosol (reversible) (EC 3.6.3.44), encoded by SLC29A4.
- H+ [cytosol] + tryptamine [cytosol] => H+ [extracellular] + tryptamine [extracellular]. Tryptaminium Transport, Cytosol, encoded by SLC29A4.
- H+ [extracellular] + tryptamine [extracellular] => H+ [cytosol] + tryptamine [cytosol]. Tryptaminium Transport, Cytosol (reversible), encoded by SLC29A4.
- H+ [cytosol] + N-methylsalsolinol [cytosol] => H+ [extracellular] + N-methylsalsolinol [extracellular]. Transport by Pmat Transporter into Extracellular Space (EC 3.6.3.44), encoded by SLC29A4.
- H+ [extracellular] + N-methylsalsolinol [extracellular] => H+ [cytosol] + N-methylsalsolinol [cytosol]. Transport by Pmat Transporter into Extracellular Space (reversible) (EC 3.6.3.44), encoded by SLC29A4.
- quinonoid dihydrobiopterin [extracellular] => quinonoid dihydrobiopterin [cytosol]. Transport by Ent1/Ent2 into Extracellular Space, encoded by SLC29A1.
- quinonoid dihydrobiopterin [cytosol] => quinonoid dihydrobiopterin [extracellular]. Transport by Ent1/Ent2 into Extracellular Space (reversible), encoded by SLC29A1.
- succinate semialdehyde [mitochondria] => succinate semialdehyde [cytosol]. Transport of Succinic Semialdehyde, Mitochondrial, no gene assigned.
- succinate semialdehyde [cytosol] => succinate semialdehyde [extracellular]. Transport of Succinic Semialdehyde, Extracellular Space (EC 3.1.2.2), no gene assigned.
- succinate semialdehyde [extracellular] => succinate semialdehyde [cytosol]. Transport of Succinic Semialdehyde, Extracellular Space (reversible) (EC 3.1.2.2), no gene assigned.
- succinate semialdehyde [cytosol] => succinate semialdehyde [mitochondria]. Transport of Succinic Semialdehyde, Mitochondrial (reversible), no gene assigned.
- cocaine [extracellular] => cocaine [cytosol]. Transport of Cocaine, no gene assigned.
- cocaine [cytosol] => cocaine [endoplasmic reticulum]. Transport of Cocaine, Endoplasmic Reticulum, no gene assigned.
- cocaine [endoplasmic reticulum] => cocaine [cytosol]. Transport of Cocaine, Endoplasmic Reticulum (reversible), no gene assigned.
- cocaine [cytosol] => cocaine [extracellular]. Transport of Cocaine (reversible), no gene assigned.
- GD1b [cytosol] => GD1b [lysosome]. Transport of Gd1B, no gene assigned.
- GD1b [lysosome] => GD1b [cytosol]. Transport of Gd1B  (reversible), no gene assigned.
- nicotinamide [cytosol] => nicotinamide [extracellular]. HMR_4969, no gene assigned.
- nicotinamide [extracellular] => nicotinamide [cytosol]. (reversible), no gene assigned.
- 4-hydroxyphenylpyruvate [cytosol] + H+ [cytosol] => 4-hydroxyphenylpyruvate [mitochondria] + H+ [mitochondria]. HMR_6781, no gene assigned.
- 4-hydroxyphenylpyruvate [mitochondria] + H+ [mitochondria] => 4-hydroxyphenylpyruvate [cytosol] + H+ [cytosol]. (reversible), no gene assigned.
- activation-ppara => pmet_HMR_0025 in the nucleus. (arm), encoded by ME1 or TRIB3 or HMGCS1 or G0S2 or SLC27A1 or GLIPR1 or RGL1 or TNFRSF21 or TIAM2 or PLIN2 or NPAS2 or TXNRD1.
- 2.0455e-06 prot_P48163 [extracellular] + pmet_HMR_0025 [nucleus] => activation-ppara [cytosol]. (No1), encoded by ME1.
- activation-ppara => pmet_HMR_0030 in the cytosol. (arm), encoded by PDK4 or FAS or SREBF1 or SCD or CBX1 or CPT1A or EHHADH or ACADM or SLC27A1 or FADS2 or PLIN2 or FADS1 or ACSL1 or CPT2 or ACOX1 or ABCA1 or PEX11A or SLC27A4 or FASN or PNPLA2 or DGAT1 or ACACA.
- pmet_HMR_0030 [cytosol] + 8.8183e-05 prot_Q16654 [extracellular] => activation-ppara [nucleus]. (No1), encoded by PDK4.
- pmet_HMR_0030 [cytosol] + 6.6138e-11 prot_P25445 [extracellular] => activation-ppara [nucleus]. (No2), encoded by FAS.
- pmet_HMR_0030 [cytosol] + 6.6138e-11 prot_P36956 [extracellular] => activation-ppara [nucleus]. (No3), encoded by SREBF1.
- 0.00079365 prot_O00767 [extracellular] + pmet_HMR_0030 [cytosol] => activation-ppara [nucleus]. (No4), encoded by SCD.
- pmet_HMR_0030 [cytosol] + 6.6138e-11 prot_P83916 [extracellular] => activation-ppara [nucleus]. (No5), encoded by CBX1.
- 0.0057438 prot_P50416 [extracellular] + pmet_HMR_0030 [cytosol] => activation-ppara [nucleus]. (No6), encoded by CPT1A.
- 1.5288e-07 prot_Q08426 [extracellular] + pmet_HMR_0030 [cytosol] => activation-ppara [nucleus]. (No7), encoded by EHHADH.
- 1.4468e-05 prot_P11310 [extracellular] + pmet_HMR_0030 [cytosol] => activation-ppara [nucleus]. (No8), encoded by ACADM.
- 4.6296e-05 prot_Q6PCB7 [extracellular] + pmet_HMR_0030 [cytosol] => activation-ppara [nucleus]. (No9), encoded by SLC27A1.
- 0.0073409 prot_O95864 [extracellular] + pmet_HMR_0030 [cytosol] => activation-ppara [nucleus]. (No10), encoded by FADS2.
- 6.6138e-11 prot_Q99541 [extracellular] + pmet_HMR_0030 [cytosol] => activation-ppara [nucleus]. (No11), encoded by PLIN2.
- 0.00079365 prot_O60427 [extracellular] + pmet_HMR_0030 [cytosol] => activation-ppara [nucleus]. (No12), encoded by FADS1.
- 0.00023148 prot_P33121 [extracellular] + pmet_HMR_0030 [cytosol] => activation-ppara [nucleus]. (No13), encoded by ACSL1.
- 0.0057438 prot_P23786 [extracellular] + pmet_HMR_0030 [cytosol] => activation-ppara [nucleus]. (No14), encoded by CPT2.
- 12.8601 prot_Q15067 [extracellular] + pmet_HMR_0030 [cytosol] => activation-ppara [nucleus]. (No15), encoded by ACOX1.
- pmet_HMR_0030 [cytosol] + 6.6138e-11 prot_O95477 [extracellular] => activation-ppara [nucleus]. (No16), encoded by ABCA1.
- pmet_HMR_0030 [cytosol] + 6.6138e-11 prot_O75192 [extracellular] => activation-ppara [nucleus]. (No17), encoded by PEX11A.
- 4.6296e-05 prot_Q6P1M0 [extracellular] + pmet_HMR_0030 [cytosol] => activation-ppara [nucleus]. (No18), encoded by SLC27A4.
- 6.6138e-11 prot_P49327 [extracellular] + pmet_HMR_0030 [cytosol] => activation-ppara [nucleus]. (No19), encoded by FASN.
- 3.1095e-08 prot_Q96AD5 [extracellular] + pmet_HMR_0030 [cytosol] => activation-ppara [nucleus]. (No20), encoded by PNPLA2.
- 0.031746 prot_O75907 [extracellular] + pmet_HMR_0030 [cytosol] => activation-ppara [nucleus]. (No21), encoded by DGAT1.
- pmet_HMR_0025 [nucleus] + 2.0455e-06 prot_Q96RU7 [extracellular] => activation-ppara [cytosol]. (No2), encoded by TRIB3.
- 0.00018275 prot_Q01581 [extracellular] + pmet_HMR_0025 [nucleus] => activation-ppara [cytosol]. (No3), encoded by HMGCS1.
- pmet_HMR_0025 [nucleus] + 2.0455e-06 prot_P27469 [extracellular] => activation-ppara [cytosol]. (No4), encoded by G0S2.
- 4.6296e-05 prot_Q6PCB7 [extracellular] + pmet_HMR_0025 [nucleus] => activation-ppara [cytosol]. (No5), encoded by SLC27A1.
- pmet_HMR_0025 [nucleus] + 2.0455e-06 prot_P48060 [extracellular] => activation-ppara [cytosol]. (No6), encoded by GLIPR1.
- pmet_HMR_0025 [nucleus] + 2.0455e-06 prot_Q9NZL6 [extracellular] => activation-ppara [cytosol]. (No7), encoded by RGL1.
- pmet_HMR_0025 [nucleus] + 2.0455e-06 prot_O75509 [extracellular] => activation-ppara [cytosol]. (No8), encoded by TNFRSF21.
- pmet_HMR_0025 [nucleus] + 2.0455e-06 prot_Q8IVF5 [extracellular] => activation-ppara [cytosol]. (No9), encoded by TIAM2.
- pmet_HMR_0025 [nucleus] + 2.0455e-06 prot_Q99541 [extracellular] => activation-ppara [cytosol]. (No10), encoded by PLIN2.
- pmet_HMR_0025 [nucleus] + 2.0455e-06 prot_Q99743 [extracellular] => activation-ppara [cytosol]. (No11), encoded by NPAS2.
- 5.9647e-06 prot_Q16881 [extracellular] + pmet_HMR_0025 [nucleus] => activation-ppara [cytosol]. (No12), encoded by TXNRD1.
- 25(R)THCA-CoA [cytosol] + 0.00061492 prot_Q9UNU6 [extracellular] => 25(R)THCA-CoA [mitochondria]. (No1), encoded by CYP8B1.
- 25(R)THCA-CoA [mitochondria] + 0.00061492 prot_Q9UNU6 [extracellular] => 25(R)THCA-CoA [cytosol]. (reversible) (No1), encoded by CYP8B1.
- 3alpha,7alpha-dihydroxy-5beta-cholestanate => pmet_HMR_1694 in the cytosol. (arm), encoded by ACAA1 or HADHB or MYO5B or ACAA2.
- 1.8769e-05 prot_P09110 [extracellular] + pmet_HMR_1694 [cytosol] => 3alpha,7alpha-dihydroxy-5beta-cholestanate [mitochondria]. (No1), encoded by ACAA1.
- 3alpha,7alpha-dihydroxy-5beta-cholestanate => pmet_HMR_1694_REV in the mitochondria. (reversible) (arm), encoded by ACAA1 or HADHB or MYO5B or ACAA2.
- 1.8769e-05 prot_P09110 [extracellular] + pmet_HMR_1694_REV [mitochondria] => 3alpha,7alpha-dihydroxy-5beta-cholestanate [cytosol]. (reversible) (No1), encoded by ACAA1.
- 1.8769e-05 prot_P55084 [extracellular] + pmet_HMR_1694_REV [mitochondria] => 3alpha,7alpha-dihydroxy-5beta-cholestanate [cytosol]. (reversible) (No2), encoded by HADHB.
- 1.8769e-05 prot_Q9ULV0 [extracellular] + pmet_HMR_1694_REV [mitochondria] => 3alpha,7alpha-dihydroxy-5beta-cholestanate [cytosol]. (reversible) (No3), encoded by MYO5B.
- 1.8769e-05 prot_P42765 [extracellular] + pmet_HMR_1694_REV [mitochondria] => 3alpha,7alpha-dihydroxy-5beta-cholestanate [cytosol]. (reversible) (No4), encoded by ACAA2.
- 1.8769e-05 prot_P55084 [extracellular] + pmet_HMR_1694 [cytosol] => 3alpha,7alpha-dihydroxy-5beta-cholestanate [mitochondria]. (No2), encoded by HADHB.
- 1.8769e-05 prot_Q9ULV0 [extracellular] + pmet_HMR_1694 [cytosol] => 3alpha,7alpha-dihydroxy-5beta-cholestanate [mitochondria]. (No3), encoded by MYO5B.
- 1.8769e-05 prot_P42765 [extracellular] + pmet_HMR_1694 [cytosol] => 3alpha,7alpha-dihydroxy-5beta-cholestanate [mitochondria]. (No4), encoded by ACAA2.
- valeric acid => pmet_HMR_0164 in the extracellular. (arm), encoded by SLC27A1 or FABP5 or SLC27A4 or FABP6.
- 4.6296e-05 prot_Q6PCB7 [extracellular] + pmet_HMR_0164 [extracellular] => valeric acid [cytosol]. (No1), encoded by SLC27A1.
- valeric acid => pmet_HMR_0164_REV in the cytosol. (reversible) (arm), encoded by SLC27A1 or FABP5 or SLC27A4 or FABP6.
- 4.6296e-05 prot_Q6PCB7 [extracellular] + pmet_HMR_0164_REV [cytosol] => valeric acid [extracellular]. (reversible) (No1), encoded by SLC27A1.
- 4.6296e-05 prot_Q01469 [extracellular] + pmet_HMR_0164_REV [cytosol] => valeric acid [extracellular]. (reversible) (No2), encoded by FABP5.
- 4.6296e-05 prot_Q6P1M0 [extracellular] + pmet_HMR_0164_REV [cytosol] => valeric acid [extracellular]. (reversible) (No3), encoded by SLC27A4.
- 4.6296e-05 prot_P51161 [extracellular] + pmet_HMR_0164_REV [cytosol] => valeric acid [extracellular]. (reversible) (No4), encoded by FABP6.
- 4.6296e-05 prot_Q01469 [extracellular] + pmet_HMR_0164 [extracellular] => valeric acid [cytosol]. (No2), encoded by FABP5.
- 4.6296e-05 prot_Q6P1M0 [extracellular] + pmet_HMR_0164 [extracellular] => valeric acid [cytosol]. (No3), encoded by SLC27A4.
- 4.6296e-05 prot_P51161 [extracellular] + pmet_HMR_0164 [extracellular] => valeric acid [cytosol]. (No4), encoded by FABP6.
- hexanoic acid => pmet_HMR_0167 in the extracellular. (arm), encoded by SLC27A1 or FABP5 or SLC27A4 or FABP6.
- 4.6296e-05 prot_Q6PCB7 [extracellular] + pmet_HMR_0167 [extracellular] => hexanoic acid [cytosol]. (No1), encoded by SLC27A1.
- hexanoic acid => pmet_HMR_0167_REV in the cytosol. (reversible) (arm), encoded by SLC27A1 or FABP5 or SLC27A4 or FABP6.
- 4.6296e-05 prot_Q6PCB7 [extracellular] + pmet_HMR_0167_REV [cytosol] => hexanoic acid [extracellular]. (reversible) (No1), encoded by SLC27A1.
- 4.6296e-05 prot_Q01469 [extracellular] + pmet_HMR_0167_REV [cytosol] => hexanoic acid [extracellular]. (reversible) (No2), encoded by FABP5.
- 4.6296e-05 prot_Q6P1M0 [extracellular] + pmet_HMR_0167_REV [cytosol] => hexanoic acid [extracellular]. (reversible) (No3), encoded by SLC27A4.
- 4.6296e-05 prot_P51161 [extracellular] + pmet_HMR_0167_REV [cytosol] => hexanoic acid [extracellular]. (reversible) (No4), encoded by FABP6.
- 4.6296e-05 prot_Q01469 [extracellular] + pmet_HMR_0167 [extracellular] => hexanoic acid [cytosol]. (No2), encoded by FABP5.
- 4.6296e-05 prot_Q6P1M0 [extracellular] + pmet_HMR_0167 [extracellular] => hexanoic acid [cytosol]. (No3), encoded by SLC27A4.
- 4.6296e-05 prot_P51161 [extracellular] + pmet_HMR_0167 [extracellular] => hexanoic acid [cytosol]. (No4), encoded by FABP6.
- heptylic acid => pmet_HMR_0170 in the extracellular. (arm), encoded by SLC27A1 or FABP5 or SLC27A4 or FABP6.
- 4.6296e-05 prot_Q6PCB7 [extracellular] + pmet_HMR_0170 [extracellular] => heptylic acid [cytosol]. (No1), encoded by SLC27A1.
- heptylic acid => pmet_HMR_0170_REV in the cytosol. (reversible) (arm), encoded by SLC27A1 or FABP5 or SLC27A4 or FABP6.
- 4.6296e-05 prot_Q6PCB7 [extracellular] + pmet_HMR_0170_REV [cytosol] => heptylic acid [extracellular]. (reversible) (No1), encoded by SLC27A1.
- 4.6296e-05 prot_Q01469 [extracellular] + pmet_HMR_0170_REV [cytosol] => heptylic acid [extracellular]. (reversible) (No2), encoded by FABP5.
- 4.6296e-05 prot_Q6P1M0 [extracellular] + pmet_HMR_0170_REV [cytosol] => heptylic acid [extracellular]. (reversible) (No3), encoded by SLC27A4.
- 4.6296e-05 prot_P51161 [extracellular] + pmet_HMR_0170_REV [cytosol] => heptylic acid [extracellular]. (reversible) (No4), encoded by FABP6.
- 4.6296e-05 prot_Q01469 [extracellular] + pmet_HMR_0170 [extracellular] => heptylic acid [cytosol]. (No2), encoded by FABP5.
- 4.6296e-05 prot_Q6P1M0 [extracellular] + pmet_HMR_0170 [extracellular] => heptylic acid [cytosol]. (No3), encoded by SLC27A4.
- 4.6296e-05 prot_P51161 [extracellular] + pmet_HMR_0170 [extracellular] => heptylic acid [cytosol]. (No4), encoded by FABP6.
- octanoic acid => pmet_HMR_0173 in the extracellular. (arm), encoded by SLC27A1 or FABP5 or SLC27A4 or FABP6.
- 4.6296e-05 prot_Q6PCB7 [extracellular] + pmet_HMR_0173 [extracellular] => octanoic acid [cytosol]. (No1), encoded by SLC27A1.
- octanoic acid => pmet_HMR_0173_REV in the cytosol. (reversible) (arm), encoded by SLC27A1 or FABP5 or SLC27A4 or FABP6.
- 4.6296e-05 prot_Q6PCB7 [extracellular] + pmet_HMR_0173_REV [cytosol] => octanoic acid [extracellular]. (reversible) (No1), encoded by SLC27A1.
- 4.6296e-05 prot_Q01469 [extracellular] + pmet_HMR_0173_REV [cytosol] => octanoic acid [extracellular]. (reversible) (No2), encoded by FABP5.
- 4.6296e-05 prot_Q6P1M0 [extracellular] + pmet_HMR_0173_REV [cytosol] => octanoic acid [extracellular]. (reversible) (No3), encoded by SLC27A4.
- 4.6296e-05 prot_P51161 [extracellular] + pmet_HMR_0173_REV [cytosol] => octanoic acid [extracellular]. (reversible) (No4), encoded by FABP6.
- 4.6296e-05 prot_Q01469 [extracellular] + pmet_HMR_0173 [extracellular] => octanoic acid [cytosol]. (No2), encoded by FABP5.
- 4.6296e-05 prot_Q6P1M0 [extracellular] + pmet_HMR_0173 [extracellular] => octanoic acid [cytosol]. (No3), encoded by SLC27A4.
- 4.6296e-05 prot_P51161 [extracellular] + pmet_HMR_0173 [extracellular] => octanoic acid [cytosol]. (No4), encoded by FABP6.
- nonanoic acid => pmet_HMR_0176 in the extracellular. (arm), encoded by SLC27A1 or FABP5 or SLC27A4 or FABP6.
- 4.6296e-05 prot_Q6PCB7 [extracellular] + pmet_HMR_0176 [extracellular] => nonanoic acid [cytosol]. (No1), encoded by SLC27A1.
- nonanoic acid => pmet_HMR_0176_REV in the cytosol. (reversible) (arm), encoded by SLC27A1 or FABP5 or SLC27A4 or FABP6.
- 4.6296e-05 prot_Q6PCB7 [extracellular] + pmet_HMR_0176_REV [cytosol] => nonanoic acid [extracellular]. (reversible) (No1), encoded by SLC27A1.
- 4.6296e-05 prot_Q01469 [extracellular] + pmet_HMR_0176_REV [cytosol] => nonanoic acid [extracellular]. (reversible) (No2), encoded by FABP5.
- 4.6296e-05 prot_Q6P1M0 [extracellular] + pmet_HMR_0176_REV [cytosol] => nonanoic acid [extracellular]. (reversible) (No3), encoded by SLC27A4.
- 4.6296e-05 prot_P51161 [extracellular] + pmet_HMR_0176_REV [cytosol] => nonanoic acid [extracellular]. (reversible) (No4), encoded by FABP6.
- 4.6296e-05 prot_Q01469 [extracellular] + pmet_HMR_0176 [extracellular] => nonanoic acid [cytosol]. (No2), encoded by FABP5.
- 4.6296e-05 prot_Q6P1M0 [extracellular] + pmet_HMR_0176 [extracellular] => nonanoic acid [cytosol]. (No3), encoded by SLC27A4.
- 4.6296e-05 prot_P51161 [extracellular] + pmet_HMR_0176 [extracellular] => nonanoic acid [cytosol]. (No4), encoded by FABP6.
- undecylic acid => pmet_HMR_0183 in the extracellular. (arm), encoded by SLC27A1 or FABP5 or SLC27A4 or FABP6.
- 4.6296e-05 prot_Q6PCB7 [extracellular] + pmet_HMR_0183 [extracellular] => undecylic acid [cytosol]. (No1), encoded by SLC27A1.
- undecylic acid => pmet_HMR_0183_REV in the cytosol. (reversible) (arm), encoded by SLC27A1 or FABP5 or SLC27A4 or FABP6.
- 4.6296e-05 prot_Q6PCB7 [extracellular] + pmet_HMR_0183_REV [cytosol] => undecylic acid [extracellular]. (reversible) (No1), encoded by SLC27A1.
- 4.6296e-05 prot_Q01469 [extracellular] + pmet_HMR_0183_REV [cytosol] => undecylic acid [extracellular]. (reversible) (No2), encoded by FABP5.
- 4.6296e-05 prot_Q6P1M0 [extracellular] + pmet_HMR_0183_REV [cytosol] => undecylic acid [extracellular]. (reversible) (No3), encoded by SLC27A4.
- 4.6296e-05 prot_P51161 [extracellular] + pmet_HMR_0183_REV [cytosol] => undecylic acid [extracellular]. (reversible) (No4), encoded by FABP6.
- 4.6296e-05 prot_Q01469 [extracellular] + pmet_HMR_0183 [extracellular] => undecylic acid [cytosol]. (No2), encoded by FABP5.
- 4.6296e-05 prot_Q6P1M0 [extracellular] + pmet_HMR_0183 [extracellular] => undecylic acid [cytosol]. (No3), encoded by SLC27A4.
- 4.6296e-05 prot_P51161 [extracellular] + pmet_HMR_0183 [extracellular] => undecylic acid [cytosol]. (No4), encoded by FABP6.
- TAG-LD pool => pmet_HMR_0664 in the cytosol. (arm), encoded by DAGLA or DAGLB.
- 4.2735e-08 prot_Q9Y4D2 [extracellular] + pmet_HMR_0664 [cytosol] => TAG-LD pool [endoplasmic reticulum]. (No1), encoded by DAGLA.
- TAG-LD pool => pmet_HMR_0664_REV in the endoplasmic reticulum. (reversible) (arm), encoded by DAGLA or DAGLB.
- 4.2735e-08 prot_Q9Y4D2 [extracellular] + pmet_HMR_0664_REV [endoplasmic reticulum] => TAG-LD pool [cytosol]. (reversible) (No1), encoded by DAGLA.
- 4.2735e-08 prot_Q8NCG7 [extracellular] + pmet_HMR_0664_REV [endoplasmic reticulum] => TAG-LD pool [cytosol]. (reversible) (No2), encoded by DAGLB.
- 4.2735e-08 prot_Q8NCG7 [extracellular] + pmet_HMR_0664 [cytosol] => TAG-LD pool [endoplasmic reticulum]. (No2), encoded by DAGLB.
- ceramide pool => pmet_HMR_0730 in the cytosol. (arm), encoded by VAPA or CERT1 or VAPB or CSNK1G2 or PRKD1.
- pmet_HMR_0730 [cytosol] + 0.0003268 prot_Q9P0L0 [extracellular] => ceramide pool [endoplasmic reticulum]. (No1), encoded by VAPA.
- ceramide pool => pmet_HMR_0730_REV in the endoplasmic reticulum. (reversible) (arm), encoded by VAPA or CERT1 or VAPB or CSNK1G2 or PRKD1.
- 0.0003268 prot_Q9P0L0 [extracellular] + pmet_HMR_0730_REV [endoplasmic reticulum] => ceramide pool [cytosol]. (reversible) (No1), encoded by VAPA.
- 0.0003268 prot_Q9Y5P4 [extracellular] + pmet_HMR_0730_REV [endoplasmic reticulum] => ceramide pool [cytosol]. (reversible) (No2), encoded by CERT1.
- 0.0003268 prot_O95292 [extracellular] + pmet_HMR_0730_REV [endoplasmic reticulum] => ceramide pool [cytosol]. (reversible) (No3), encoded by VAPB.
- 0.0003268 prot_P78368 [extracellular] + pmet_HMR_0730_REV [endoplasmic reticulum] => ceramide pool [cytosol]. (reversible) (No4), encoded by CSNK1G2.
- 2.8058e-05 prot_Q15139 [extracellular] + pmet_HMR_0730_REV [endoplasmic reticulum] => ceramide pool [cytosol]. (reversible) (No5), encoded by PRKD1.
- 0.0003268 prot_Q9Y5P4 [extracellular] + pmet_HMR_0730 [cytosol] => ceramide pool [endoplasmic reticulum]. (No2), encoded by CERT1.
- pmet_HMR_0730 [cytosol] + 0.0003268 prot_O95292 [extracellular] => ceramide pool [endoplasmic reticulum]. (No3), encoded by VAPB.
- 0.0003268 prot_P78368 [extracellular] + pmet_HMR_0730 [cytosol] => ceramide pool [endoplasmic reticulum]. (No4), encoded by CSNK1G2.
- 2.8058e-05 prot_Q15139 [extracellular] + pmet_HMR_0730 [cytosol] => ceramide pool [endoplasmic reticulum]. (No5), encoded by PRKD1.